Path2Models BMID000000140852: One carbon pool by folate
Organism: Methanocaldococcus vulcanius (strain ATCC 700851 / DSM 12094 / M7)
12 reactions and 8 genes.
The model assigns no subsystems; reactions are grouped by the KEGG pathway of their KEGG reaction, so a group may be only a fragment of its pathway. Arrows are two-way because the pipeline did not curate directions.

1. 5,10-Methylenetetrahydrofolate:dUMP C-methyltransferase (MNXR5095_i), EC 2.1.1.45
   (6R)-5,10-methylenetetrahydrofolate + dUMP <-> dTMP + dihydrofolate(2-)  (intracellular)
   Genes: METVU_RS06870 or MetaCyc_GHFP_1419_MONOMER

2. 5,10-Methylenetetrahydrofolate:glycine hydroxymethyltransferase (MNXR2619_i), EC 2.1.2.1
   (6R)-5,10-methylenetetrahydrofolate + H2O + glycine <-> L-serine + (6S)-5,6,7,8-tetrahydrofolate  (intracellular)
   Genes: glyA or MetaCyc_GHFP_764_MONOMER

3. 10-Formyltetrahydrofolate:5'-phosphoribosylglycinamide formyltransferase (MNXR2551_i), EC 2.1.2.2
   H(+) + N(2)-formyl-N(1)-(5-phospho-D-ribosyl)glycinamide(2-) + (6S)-5,6,7,8-tetrahydrofolate <-> 10-formyltetrahydrofolate(2-) + N(1)-(5-phospho-D-ribosyl)glycinamide(1-)  (intracellular)
   Genes: purT

4. 10-Formyltetrahydrofolate:5'-phosphoribosyl-5-amino-4-imidazolecarboxamide formyltransferase (MNXR588_i), EC 2.1.2.3
   10-formyltetrahydrofolate(2-) + 5-amino-1-(5-phospho-D-ribosyl)imidazole-4-carboxamide(2-) <-> 5-formamido-1-(5-phospho-D-ribosyl)imidazole-4-carboxamide(2-) + (6S)-5,6,7,8-tetrahydrofolate  (intracellular)
   Genes: METVU_RS00830 or purT

5. R04326 (MNXR15637_i), EC 2.1.2.2
   H2O + N(1)-(5-phospho-D-ribosyl)glycinamide(1-) + (6R)-5,10-methenyltetrahydrofolate <-> 2 H(+) + N(2)-formyl-N(1)-(5-phospho-D-ribosyl)glycinamide(2-) + (6S)-5,6,7,8-tetrahydrofolate  (intracellular)
   Genes: purT

6. 5-Methyltetrahydrofolate:L-homocysteine S-methyltransferase (MNXR3495_i), EC 2.1.1.13, 2.1.1.14
   L-methionine zwitterion + (6S)-5,6,7,8-tetrahydrofolate <-> homocysteine zwitterion + 5-methyltetrahydrofolate(2-)  (intracellular)
   Genes: METVU_RS04470 or MetaCyc_GHFP_926_MONOMER

7. 5-methyltetrahydrofolate:ferredoxin oxidoreductase (MNXR8683_i), EC 1.5.7.1
   2 H(+) + 2 reduced ferredoxin + (6R)-5,10-methylenetetrahydrofolate <-> 2 oxidized ferredoxin + 5-methyltetrahydrofolate(2-)  (intracellular)

8. 5,10-Methylenetetrahydrofolate:D-alanine 2-hydroxymethyltransferase (MNXR14750_i), EC 2.1.2.7
   D-alanine zwitterion + (6R)-5,10-methylenetetrahydrofolate + H2O <-> 2-methylserine zwitterion + (6S)-5,6,7,8-tetrahydrofolate  (intracellular)
   Genes: glyA

9. S-aminomethyldihydrolipoylprotein:(6S)-tetrahydrofolate aminomethyltransferase (ammonia-forming) (MNXR55550_i), EC 2.1.2.10
   NH4(+) + dihydrolipoylprotein + (6R)-5,10-methylenetetrahydrofolate <-> (6S)-5,6,7,8-tetrahydrofolate + S(8)-aminomethyldihydrolipoylprotein  (intracellular)
   Genes: glyA

10. Formate:tetrahydrofolate ligase (ADP-forming) (MNXR2319_i), EC 3.5.4.9, 6.3.4.3
   ATP + formate + (6S)-5,6,7,8-tetrahydrofolate <-> 10-formyltetrahydrofolate(2-) + ADP + phosphate  (intracellular)
   Genes: purT

11. 5,10-Methenyltetrahydrofolate 5-hydrolase (decyclizing) (MNXR3641_i), EC 3.5.4.9, 6.3.4.3
   H2O + (6R)-5,10-methenyltetrahydrofolate <-> H(+) + 10-formyltetrahydrofolate(2-)  (intracellular)

12. 5,10-methylenetetrahydrofolate:NADP+ oxidoreductase (MNXR3642_i), EC 1.5.1.5
   (6R)-5,10-methylenetetrahydrofolate + NADP(+) <-> (6R)-5,10-methenyltetrahydrofolate + NADPH  (intracellular)

Genes: purT, METVU_RS06870, MetaCyc_GHFP_1419_MONOMER, glyA, MetaCyc_GHFP_764_MONOMER, METVU_RS04470, MetaCyc_GHFP_926_MONOMER, METVU_RS00830